One subsystem of ZS_bin_11_pep (JianfengLiu1/Biohydrogen_GEMs_iMeta), a genome-scale metabolic model of an organism or community that the file does not name: 8 reactions and 7 genes.
The model file names no subsystems; reactions are grouped by the subsystem or pathway that their identifiers have in BiGG, VMH, KEGG or MetaCyc, so a group may be only a fragment of its pathway.

1. 4-hydroxy-L-threonine aldolase
   4-Hydroxy-L-threonine <-> Glycolaldehyde + Glycine  (cytosol)

2. Glycine hydroxymethyltransferase, reversible, EC 2.1.2.1
   L-Serine + 5,6,7,8-Tetrahydrofolate <-> Glycine + H2O + 5,10-Methylenetetrahydrofolate  (cytosol)
   Genes: ZS_bin_11_GM001180

3. Glycine C-acetyltransferase, EC 2.3.1.29, 2.3.1.37
   Acetyl-CoA + Glycine <-> L-2-Amino-3-oxobutanoate + CoA  (cytosol)

4. Homoserine dehydrogenase  NADH   irreversible, EC 1.1.1.3
   L-Aspartate 4-semialdehyde + H+ + NADH -> L-Homoserine + NAD+  (cytosol)
   Genes: ZS_bin_11_GM001163

5. Phosphoglycerate dehydrogenase, EC 1.1.1.95
   3-Phospho-D-glycerate + NAD+ -> 3-Phosphohydroxypyruvate + H+ + NADH  (cytosol)
   Genes: ZS_bin_11_GM000614

6. Phosphoserine transaminase, EC 2.6.1.52
   3-Phosphohydroxypyruvate + L-Glutamate -> 2-Oxoglutarate + O-Phospho-L-serine  (cytosol)
   Genes: ZS_bin_11_GM000613

7. Phosphoserine phosphatase (L-serine), EC 3.1.3.3
   H2O + O-Phospho-L-serine -> Phosphate + L-Serine  (cytosol)
   Genes: ZS_bin_11_GM000787

8. L-serine deaminase, EC 4.3.1.15, 4.3.1.17, 4.3.1.19
   L-Serine -> Ammonium + Pyruvate  (cytosol)
   Genes: ZS_bin_11_GM000056 or ZS_bin_11_GM000643

Genes: ZS_bin_11_GM001180, ZS_bin_11_GM001163, ZS_bin_11_GM000614, ZS_bin_11_GM000613, ZS_bin_11_GM000787, ZS_bin_11_GM000056, ZS_bin_11_GM000643

Subsystem: Glycine and Serine Metabolism